46228.9 (emmamglass/ProbioticsAndWomensHealth), a genome-scale metabolic model of [Ruminococcus] lactaris: subsystems with one or two reactions
The model file names no subsystems; reactions are grouped by the subsystem or pathway that their identifiers have in BiGG, VMH, KEGG or MetaCyc, so a group may be only a fragment of its pathway.
Identifiers like rto:RTO_10210 are KEGG genes, often of other species, which seem to stand in for this genome's matching genes.

Aminoacyl-tRNA biosynthesis
- H2O + ATP + L-Glutamine + Glu-tRNA(Gln) <=> ADP + Phosphate + L-Glutamate + H+ + Gln-tRNA(Gln) in the cytosol. Glu-Trna(Gln):L-Glutamine Amido-Ligase(Adp-Forming) (EC 6.3.5.7), encoded by rto:RTO_10210 or rto:RTO_10200 or rto:RTO_10190.
- Asn-tRNA(Asn) + ADP + Phosphate + L-Glutamate + 2 H+ <=> Asp-tRNA(Asn) + H2O + ATP + L-Glutamine in the cytosol. Asp-tRNA(Asn):L-glutamine amido-ligase (ADP-forming) (EC 6.3.5.6), encoded by rto:RTO_10210 or rto:RTO_10200 or rto:RTO_10190.

Taurine and hypotaurine metabolism
- Phosphate + Acetyl-CoA <=> Acetylphosphate + CoA in the cytosol. Acetyl-Coa:Phosphate Acetyltransferase (EC 2.3.1.8), encoded by rto:RTO_17670.
- ATP + Acetate <=> ADP + Acetylphosphate in the cytosol. Acetate Kinase (Ec:2.7.2.1) (EC 2.7.2.15), encoded by rto:RTO_17680.

cyanate degradation
- H2CO3 + H+ <=> H2O + CO2 in the cytosol. Carbonic acid hydro-lyase (EC 4.2.1.1), encoded by alg:AQULUS_11450.

Butirosin and neomycin biosynthesis
- FMNH2 + NAD <=> FMN + NADH + H+ in the cytosol. FMNH2:NAD+ oxidoreductase (EC 1.5.1.-, 1.5.1.29, 1.5.1.39), encoded by fcl:A4G17_04940 or tah:SU86_005205.
- NADPH + FMN + H+ <=> NADP + FMNH2 in the cytosol. FMN reductase (EC 1.5.1.-, 1.5.1.29, 1.5.1.38), encoded by ble:BleG1_0419 or tah:SU86_005205.

Glycosphingolipid biosynthesis - ganglio series
- GM2 + H2O <=> N-Acetyl-beta-D-galactosamine + GM3 in the cytosol. N-Acetyl-D-galactosaminyl-(N-acetylneuraminyl)-D-galactosyl-D- glucosylceramide N-acetylhexosaminohydrolase (EC 3.2.1.52), encoded by bwd:CT694_32455 or lpap:LBPC_0274 or agi:FSB73_02400 or erm:EYR00_13495 or erm:EYR00_13345 or bbp:BBPR_1529 or smb:smi_1537 or vig:BKP57_05100.

molybdenum cofactor biosynthesis
- Molybdopterin + ATP <=> 5'-O-{[({[(5aR,8R,9aR)-2-amino-4-oxo-6-sulfanyl-7-sulfido-3,5,5a,8,9a,10-hexahydro-4H-pyrano[3,2-g]pteridin-8-yl]methoxy}phosphinato)oxy]phosphinato}adenosine + PPi in the cytosol. ATP:molybdopterin adenylyltransferase (EC 2.7.7.75), encoded by rpne:NCTC8284_03738.
- Molybdate + 5'-O-{[({[(5aR,8R,9aR)-2-amino-4-oxo-6-sulfanyl-7-sulfido-3,5,5a,8,9a,10-hexahydro-4H-pyrano[3,2-g]pteridin-8-yl]methoxy}phosphinato)oxy]phosphinato}adenosine + H+ <=> Mo-molybdopterin + H2O + AMP in the cytosol. Adenylyl-Molybdopterin:Molybdate Molybdate Transferase (Amp-Forming) (EC 2.10.1.1), encoded by lxl:KDY119_02433 or aai:AARI_04680 or iva:Isova_2221.

Lysine degradation
- 2,5-Diaminohexanoate + H2O + NAD <=> 2-Amino-5-oxohexanoate + NADH + NH3 + H+ in the cytosol. 2,5-Diaminohexanoate:NAD+ oxidoreductase (deaminating) (EC 1.4.1.12), encoded by lbw:C3V36_09895.
- H2O + NADP + 2,5-Diaminohexanoate <=> NADPH + NH3 + H+ + 2-Amino-5-oxohexanoate in the cytosol. 2,5-Diaminohexanoate:NADP+ oxidoreductase (deaminating) (EC 1.4.1.12), encoded by lbw:C3V36_09895.

D-Arginine and D-ornithine metabolism
- 2,4-Diaminopentanoate + H2O + NADP <=> 2-Amino-4-oxopentanoate + NADPH + NH3 + H+ in the cytosol. D-Threo-2,4-Diaminopentanoate:Nadp+ Oxidoreductase(Deaminating) (EC 1.4.1.12), encoded by lbw:C3V36_09895.
- H2O + NAD + 2,4-Diaminopentanoate <=> NADH + NH3 + H+ + 2-Amino-4-oxopentanoate in the cytosol. D-threo-2,4-diaminopentanoate:NAD+ oxidoreductase (deaminating) (EC 1.4.1.12), encoded by lbw:C3V36_09895.

Phosphonate and phosphinate metabolism
- Demethylphosphinothricin + Acetyl-CoA <=> N-Adpt + CoA + H+ in the cytosol. acetyl-CoA:demethylphosphinothricin N-acetyltransferase (EC 2.3.1.-, 2.3.1.183), encoded by strf:ASR50_19280.

Naphthalene degradation
- (2-Naphthyl)methanol + NAD <=> 2-Naphthaldehyde + NADH + H+ in the cytosol. Alcohol:Nad+ Oxidoreductase (EC 1.1.1.1), encoded by sbu:SpiBuddy_2716 or rto:RTO_09610.
- 1-Naphthalenemethanol + NAD <=> 1-Naphthaldehyde + NADH + H+ in the cytosol. 1-Hydroxymethylnaphthalene:Nad+ Oxidoreductase (EC 1.1.1.1), encoded by sbu:SpiBuddy_2716 or rto:RTO_09610.

Fatty Acid Degradation
- 1-Alcohol + NAD <=> RCHO + NADH + H+ in the cytosol. primary_alcohol:NAD+ oxidoreductase (EC 1.1.1.1, 1.1.1.71), encoded by sbu:SpiBuddy_2716 or rto:RTO_09610.
- H2O + NAD + RCHO <=> Fatty acid + NADH + 2 H+ in the cytosol. Aldehyde:NAD+ oxidoreductase (EC 1.2.1.3, 1.2.1.5), encoded by aarg:Aargi30884_10040.

Streptomycin biosynthesis
- D-Glucose + ATP <=> ADP + H+ + D-glucose-6-phosphate in the cytosol. Hexokinase (EC 2.7.1.1, 2.7.1.2), encoded by myl:C3E77_01360 or rto:RTO_25380 or ckp:ckrop_0719 or pfg:AB870_16915.

Benzoate degradation
- 4-Carboxymuconolactone + H+ => 3-oxoadipate-enol-lactone + CO2 in the cytosol. 4-Carboxymuconolactone carboxy-lyase (EC 4.1.1.44), encoded by bprs:CK3_15010 or vbc:C5Q97_18630.

superpathway of seleno-compound metabolism
- Selenide + O-Acetyl-L-serine <=> Selenocysteine + Acetate in the cytosol. O3-Acetyl-L-serine acetate-lyase (adding hydrogen sulfide) (EC 2.5.1.47), encoded by rto:RTO_31680 or pfla:Pflav_073950.

Biosynthesis of unsaturated fatty acids
- 3-Oxostearoyl-CoA + NADPH + H+ <=> 3-Hydroxystearoyl-CoA + NADP in the cytosol. rxn07573 (EC 1.1.1.-), encoded by labt:FIU93_08605 or rto:RTO_10390 or rto:RTO_09370 or rum:CK1_08630.

Limonene and pinene degradation
- Perillaldehyde + H2O + NAD <=> Perillic acid + NADH + 2 H+ in the cytosol. Aldehyde:NAD+ oxidoreductase (EC 1.2.1.3), encoded by aarg:Aargi30884_10040.
- (4S,7R)-4-Isopropenyl-7-methyl-2-oxo-oxepanone + H2O => (3S)-6-Hydroxy-3-isopropenyl-heptanoate + H+ in the cytosol. 4-isopropenyl-7-methyloxepan-2-one lactonohydrolase (EC 3.1.1.83), encoded by lmoi:VV02_16325.

Ascorbate and aldarate metabolism
- Glucurone + 2 H2O + NAD <=> D-Glucarate + NADH + 3 H+ in the cytosol. D-Glucuronolactone:NAD+ oxidoreductase (EC 1.2.1.3), encoded by aarg:Aargi30884_10040.
- L-Ascorbate + Protein N-pros-phosphohistidine <=> L-Ascorbate 6-phosphate + Protein histidine in the cytosol. rxn07486 (EC 2.7.1.69), encoded by spsy:AZE41_09665 or hhl:Halha_0787.

lactose degradation II
- 3-Ketolactose + H2O <=> 3-Keto-beta-D-galactose + beta-D-Glucose in the cytosol. 3-Ketolactose Hydrolase (EC 3.2.1.23), encoded by vhl:BME96_15610 or bhan:CGC63_11925 or ttj:TTHB032 or alus:STSP2_02529 or bbf:BBB_0459 or lrs:PX52LOC_03356.

D-Alanine metabolism
- L-Alanine <=> D-Alanine in the cytosol. ALAR (EC 5.1.1.1), encoded by rto:RTO_21890.
- 2 D-Alanine + ATP => Ala-Ala + ADP + Phosphate + H+ in the cytosol. ALAALAr (EC 6.3.2.4), encoded by rto:RTO_06490.

glycerol degradation V
- Phosphoenolpyruvate + Glycerone => Pyruvate + Glycerone-phosphate in the cytosol. Phosphoenolpyruvate:glycerone phosphotransferase (EC 2.7.1.121), encoded by kal:KALB_7569.

N-Glycan biosynthesis
- Dolichyl phosphate + H+ + GDP-mannose <=> Dolichyl phosphate D-mannose + GDP in the cytosol. GDPmannose:dolichyl-phosphate O-beta-D-mannosyltransferase (EC 2.4.1.83), encoded by mag:amb1082.

trehalose degradation I (low osmolarity)
- H2O + Trehalose 6-phosphate <=> beta-D-Glucose + beta-D-Glucose 6-phosphate in the cytosol. R06113 (EC 3.2.1.122, 3.2.1.93), encoded by elp:P12B_c3817.

Biosynthesis of type II polyketide products
- Plicamycin => 4'-keto-mithramycin + 2 H+ in the cytosol. R09354, encoded by ag:CAK50787.

Biotin metabolism
- BIOT + ATP => Biotinyl-5-AMP + PPi in the cytosol. Biotin:CoA ligase (AMP-forming) (EC 6.2.1.11, 6.3.4.10, 6.3.4.11), encoded by wci:WS105_0555 or rto:RTO_30410.
- Apo-[carboxylase] + Biotinyl-5-AMP <=> AMP + 2 H+ + Holo-[carboxylase] in the cytosol. Biotinyl-5'-AMP:apo-[carboxylase] ligase (AMP-forming) (EC 6.3.4.10, 6.3.4.11, 6.3.4.15), encoded by wci:WS105_0555 or rto:RTO_30410.

Lipoic acid metabolism
- Apoprotein + Octanoyl-ACP <=> Protein N6-(octanoyl)lysine + H+ + ACP in the cytosol. octanoyl-[acp]:protein N6-octanoyltransferase (EC 2.3.1.181), encoded by pah:Poras_1205.

Phenylpropanoid biosynthesis
- beta-D-Glucosyl-2-coumarinate + H2O <=> 2-Coumarinate + beta-D-Glucose in the cytosol. Beta-D-Glucosyl-2-Coumarinate Glucohydrolase (EC 3.2.1.21), encoded by pms:KNP414_03467.
- 5-Hydroxyferuloyl-CoA + S-Adenosyl-L-methionine <=> Sinapoyl-CoA + S-Adenosyl-homocysteine + H+ in the cytosol. S-Adenosyl-L-Methionine:Caffeoyl-Coa 3-O-Methyltransferase (EC 2.1.1.104), encoded by bce:BC4378.

Styrene degradation
- Acetate + Lactoyl-CoA <=> Acetyl-CoA + L-Lactate in the cytosol. rxn03798 (EC 2.8.3.1), encoded by rto:RTO_25900.
- Acrylamide + H2O => Acrylate + NH3 in the cytosol. Acrylamidase (EC 3.5.1.4), encoded by lagg:B0E33_10030.

4-hydroxyphenylacetate degradation
- 4-Hydroxy-2-ketopimelate <=> Pyruvate + 4-Oxobutanoate in the cytosol. 4-Hydroxy-2-Oxo-Heptandioate Succinate Semialdehyde-Lyase (Pyruvate-Forming) (EC 4.1.2.-, 4.1.2.52), encoded by gai:IMCC3135_16390.

Biosynthesis of ansamycins
- Aminofructose 6-phosphate + ribose-5-phosphate <=> Iminoerythrose 4-phosphate + Sedoheptulose7-phosphate in the cytosol. 1-deoxy-1-imino-D-erythrose 4-phosphate synthase (EC 2.2.1.1), encoded by rto:RTO_02160 or rto:RTO_02150.

Carbon fixation in photosynthetic organisms
- D-fructose-6-phosphate + Glyceraldehyde3-phosphate <=> D-Xylulose5-phosphate + D-Erythrose4-phosphate in the cytosol. Transketolase, Putative (EC 2.2.1.1), encoded by rto:RTO_02160 or rto:RTO_02150.
- Glycerone-phosphate + D-Erythrose4-phosphate <=> Sedoheptulose 1,7-bisphosphate in the cytosol. Sedoheptulose 1,7-Bisphosphate D-Glyceraldehyde-3-Phosphate-Lyase (EC 4.1.2.-, 4.1.2.13), encoded by rto:RTO_14410.

Caprolactam degradation
- 2-Oxepanone + H2O => 6-Hydroxyhexanoate + H+ in the cytosol. epsilon-Caprolactone lactonohydrolase (EC 3.1.1.-, 3.1.1.17), encoded by lmoi:VV02_16325.

Steroid biosynthesis
- Cholesterol ester + H2O <=> Cholesterol + Carboxylic acid + H+ in the cytosol. cholesterol ester acylhydrolase (EC 3.1.1.13), encoded by sini:GT972_06020.

Metabolism of xenobiotics by cytochrome P450
- 1,2-Dihydronaphthalene-1,2-diol + NADP => 1,2-Naphthalenediol + NADPH + H+ in the cytosol. 1,2-Dihydronaphthalene-1,2-diol dehydrogenase (EC 1.3.1.20), encoded by ppol:X809_04420.

citrate lyase activation
- ATP + Dephospho-CoA <=> 2'-(5''-triphosphoribosyl)-3'-dephospho-CoA + Adenine in the cytosol. Atp:3'-Dephospho-Coa 5-Triphosphoribosyltransferase (EC 2.4.2.52, 2.7.8.25), encoded by auh:AWM75_07060.

Inositol phosphate metabolism
- scyllo-Inositol + NADP <=> 2-Inosose + NADPH + H+ in the cytosol. scyllo-inositol:NADP+ oxidoreductase (EC 1.1.1.-, 1.1.1.371), encoded by aalg:AREALGSMS7_03910.

Steroid degradation
- 1,4-Androstadiene-3,17-dione + NADH + O2 + H+ => 9alpha-Hydroxyandrosta-1,4-diene-3,17-dione + H2O + NAD in the cytosol. Androsta-1,4-Diene-3,17-Dione,Nadh:Oxygen Oxidoreductase (9Alpha-Hydroxylating) (EC 1.14.13.142), encoded by gmr:GmarT_59890.

Arachidonic acid metabolism
- 15(S)-HPETE + 2 GSH => Oxidized glutathione + 15(S)-HETE + H2O in the cytosol. Glutathione: 15-HPETE oxidoreductase (EC 1.11.1.9), encoded by apm:HIMB5_00006620.
- 5(S)-HPETE + 2 GSH => 5-HETE + H2O + Oxidized glutathione in the cytosol. Glutathione: 5-HPETE oxidoreductase (EC 1.11.1.9), encoded by apm:HIMB5_00006620.

superpathway of phospholipid biosynthesis I (bacteria)
- strcoa + Glycerol-3-phosphate <=> 1-octadecanoyl-sn-glycerol 3-phosphate + CoA in the cytosol. Rxnqt-4383.M (EC 2.3.1.15), no gene assigned.

L-proline biosynthesis II (from arginine)
- H2O + 2 H+ + Citrulline <=> CO2 + NH3 + Ornithine in the cytosol. Citrullinase (EC 3.5.1.20), no gene assigned.

L-methionine biosynthesis IV (archaea)
- 2 Reduced-ferredoxins + 3 H+ + H2S + L-Aspartate4-semialdehyde <=> 2 Oxidized-ferredoxins + H2O + Homocysteine in the cytosol. rxn41427_c (EC 2.8.1.m), no gene assigned.

iron reduction and absorption
- 2 Fe2+ [extracellular] <=> 2 Fe2+ [cytosol]. RXN-9458.ce, no gene assigned.

L-lysine biosynthesis I
- Pyruvate + L-Aspartate4-semialdehyde => Dihydrodipicolinate + 2 H2O + H+ in the cytosol. L-Aspartate-4-Semialdehyde Hydro-Lyase (Adding Pyruvate And Cyclizing) (EC 4.2.1.52), no gene assigned.

nitrogen fixation I (ferredoxin)
- 16 H2O + 16 ATP + N2 + 8 Reduced-ferredoxins <=> 16 ADP + 16 Phosphate + 2 NH3 + 6 H+ + H2 + 8 Oxidized-ferredoxins in the cytosol. NITROGENASE-RXN (EC 1.18.6.1), no gene assigned.